sth (karynalysenko/systems_biology): Arginine and proline metabolism
Organism: an organism or community that the file does not name
14 reactions and 12 genes.
The model file names no subsystems; reactions are grouped by the subsystem or pathway that their identifiers have in BiGG, VMH, KEGG or MetaCyc, so a group may be only a fragment of its pathway.

1. carbamoyl-phosphate synthase (glutamine-hydrolysing) (CBPS), EC 6.3.5.5
   2 ATP + L Glutamine + H2O + Bicarbonate => 2 ADP + Carbamoyl phosphate + L Glutamate + 2 H + Phosphate  (cytoplasm)
   Genes: CH8_0584 and CH8_0585

2. ornithine carbamoyltransferase (OCBT), EC 2.1.3.3
   Carbamoyl phosphate + L Ornithine <=> L Citrulline + H + Phosphate  (cytoplasm)
   Genes: CH8_0669

3. argininosuccinate synthase (ARGSS), EC 6.3.4.5
   L Aspartate + ATP + L Citrulline => AMP + N omega L Arginino succinate + H + Diphosphate  (cytoplasm)
   Genes: CH8_1916

4. argininosuccinate lyase (ARGSL), EC 4.3.2.1
   N omega L Arginino succinate <=> L Arginine + Fumarate  (cytoplasm)
   Genes: CH8_1915

5. acetylornithine transaminase (ACOTA), EC 2.6.1.11
   N2 Acetyl L ornithine + 2 Oxoglutarate <=> N Acetyl L glutamate 5 semialdehyde + L Glutamate  (cytoplasm)
   Genes: CH8_0521

6. N-acetyl-g-glutamyl-phosphate reductase (AGPR), EC 1.2.1.38
   N Acetyl L glutamate 5 semialdehyde + NADP+ + Phosphate <=> N Acetyl L glutamyl 5 phosphate + H + Nicotinamide adenine dinucleotide phosphate reduced  (cytoplasm)
   Genes: CH8_0518

7. glutamate 5-kinase (GLU5K), EC 2.7.2.11
   ATP + L Glutamate => ADP + L Glutamate 5 phosphate  (cytoplasm)
   Genes: CH8_1805

8. glutamate-5-semialdehyde dehydrogenase (G5SD), EC 1.2.1.41
   L Glutamate 5 phosphate + H + Nicotinamide adenine dinucleotide phosphate reduced => L Glutamate 5 semialdehyde + NADP+ + Phosphate  (cytoplasm)
   Genes: CH8_1804

9. L-glutamate 5-semialdehyde dehydratase (spontaneous) (G5SADs)
   L Glutamate 5 semialdehyde <=> 1 Pyrroline 5 carboxylate + H2O + H  (cytoplasm)

10. acetylglutamate kinase (ACGK), EC 2.7.2.8
   N Acetyl L glutamate + ATP => N Acetyl L glutamyl 5 phosphate + ADP  (cytoplasm)
   Genes: CH8_0520

11. methylthioadenosine nucleosidase (MTAN), EC 3.2.2.16, 3.2.2.9
   5 Methylthioadenosine + H2O => 5 Methylthio D ribose + Adenine  (cytoplasm)
   Genes: CH8_0624

12. agmatinase (AGMT), EC 3.5.3.11
   Agmatine + H2O => Putrescine + Urea  (cytoplasm)
   Genes: CH8_0992

13. succinate-semialdehyde dehydrogenase (NAD) (SSALx), EC 1.2.1.16, 1.2.1.24
   H2O + NAD+ + Succinic semialdehyde => 2 H + Nicotinamide adenine dinucleotide reduced + Succinate  (cytoplasm)

14. succinate-semialdehyde dehydrogenase (NADP) (SSALy), EC 1.2.1.16, 1.2.1.79
   H2O + NADP+ + Succinic semialdehyde => 2 H + Nicotinamide adenine dinucleotide phosphate reduced + Succinate  (cytoplasm)